A KEGG organism pathway
Organism: Brevundimonas bullata (Prokaryotes > Bacteria > Alphaproteobacteria > Brevundimonas)
Derived from the reference map by orthology, which does not show that the pathway is active here.

[Reactions]
- 2-Hydroxymuconate semialdehyde => 2-Hydroxymuconate. 2-Hydroxymuconate semialdehyde + NAD+ + H2O <=> 2-Hydroxymuconate + NADH + H+ (R02762, EC 1.2.1.85). Catalysed by aminomuconate-semialdehyde/2-hydroxymuconate-6-semialdehyde dehydrogenase: U0030_00105.
- gamma-Oxalocrotonate => 2-Hydroxy-2,4-pentadienoate. gamma-Oxalocrotonate <=> 2-Hydroxy-2,4-pentadienoate + CO2 (R02602, EC 4.1.1.77). Catalysed by 2-oxo-3-hexenedioate decarboxylase: U0030_00110.
- 2-Hydroxy-2,4-pentadienoate => 4-Hydroxy-2-oxopentanoate. 2-Hydroxy-2,4-pentadienoate + H2O <=> 4-Hydroxy-2-oxopentanoate (R02601, EC 4.2.1.80). Catalysed by 2-keto-4-pentenoate hydratase: U0030_00125, U0030_00175.
- 4-Hydroxy-2-oxopentanoate => Pyruvate + Acetaldehyde. Acetaldehyde + Pyruvate <=> 4-Hydroxy-2-oxopentanoate (R00750, EC 4.1.3.39). Catalysed by 4-hydroxy 2-oxovalerate aldolase: dmpG (U0030_00135).
- Acetaldehyde => Acetyl-CoA. Acetaldehyde + CoA + NAD+ <=> Acetyl-CoA + NADH + H+ (R00228, EC 1.2.1.10). Catalysed by acetaldehyde dehydrogenase: U0030_00130.
- 2-Hydroxy-5-methyl-cis,cis-muconic semialdehyde => 2-Hydroxy-5-methyl-cis,cis-muconate. 2-Hydroxy-5-methyl-cis,cis-muconic semialdehyde + NAD+ + H2O <=> 2-Hydroxy-5-methyl-cis,cis-muconate + NADH + H+ (R05353, EC 1.2.1.85). Catalysed by aminomuconate-semialdehyde/2-hydroxymuconate-6-semialdehyde dehydrogenase: U0030_00105.
- 2-Oxo-5-methyl-cis-muconate => 2-Hydroxy-cis-hex-2,4-dienoate. 2-Oxo-5-methyl-cis-muconate <=> 2-Hydroxy-cis-hex-2,4-dienoate + CO2 (R05374, EC 4.1.1.77). Catalysed by 2-oxo-3-hexenedioate decarboxylase: U0030_00110.
- trans-Cinnamate => cis-3-(3-Carboxyethenyl)-3,5-cyclohexadiene-1,2-diol. trans-Cinnamate + Oxygen + NADH + H+ <=> cis-3-(3-Carboxyethenyl)-3,5-cyclohexadiene-1,2-diol + NAD+ (R06783, EC 1.14.12.19). Catalysed by 3-phenylpropionate/trans-cinnamate dioxygenase ferredoxin reductase component: U0030_10925, U0030_12770.
- Naphthalene => cis-1,2-Dihydronaphthalene-1,2-diol. Naphthalene + Oxygen + NADH + H+ <=> cis-1,2-Dihydronaphthalene-1,2-diol + NAD+ (R02968, EC 1.14.12.12). Catalysed by naphthalene 1,2-dioxygenase ferredoxin component: U0030_10910.
- 5-Carboxymethyl-2-hydroxymuconate <=> 5-Carboxy-2-oxohept-3-enedioate (R04379, EC 5.3.3.10). Catalysed by 5-carboxymethyl-2-hydroxymuconate isomerase: U0030_09510.
- Phenol => 4-Hydroxybenzoate. 4-Hydroxybenzoate <=> Phenol + CO2 (R01238, EC 4.1.1.61). Catalysed by flavin prenyltransferase: U0030_10705.
- Phenylpropanoate => cis-3-(Carboxy-ethyl)-3,5-cyclo-hexadiene-1,2-diol. Phenylpropanoate + Oxygen + NADH + H+ <=> cis-3-(Carboxy-ethyl)-3,5-cyclo-hexadiene-1,2-diol + NAD+ (R06782, EC 1.14.12.19). Catalysed by 3-phenylpropionate/trans-cinnamate dioxygenase ferredoxin reductase component: U0030_10925, U0030_12770.
- 1-Methylnaphthalene => cis-1,2-Dihydroxy-1,2-dihydro-8-methylnaphthalene. 1-Methylnaphthalene + Oxygen + NADH + H+ <=> cis-1,2-Dihydroxy-1,2-dihydro-8-methylnaphthalene + NAD+ (R06909, EC 1.14.12.12). Catalysed by naphthalene 1,2-dioxygenase ferredoxin component: U0030_10910.
- 1-Hydroxymethylnaphthalene => 1-Naphthaldehyde. 1-Hydroxymethylnaphthalene + NAD+ <=> 1-Naphthaldehyde + NADH + H+ (R06917, EC 1.1.1.1). Catalysed by S-(hydroxymethyl)glutathione dehydrogenase / alcohol dehydrogenase: U0030_01485; alcohol dehydrogenase, propanol-preferring: adhP (U0030_05770).
- (2-Naphthyl)methanol => 2-Naphthaldehyde. (2-Naphthyl)methanol + NAD+ <=> 2-Naphthaldehyde + NADH + H+ (R06927, EC 1.1.1.1). Catalysed by S-(hydroxymethyl)glutathione dehydrogenase / alcohol dehydrogenase: U0030_01485; alcohol dehydrogenase, propanol-preferring: adhP.
- Nitrobenzene => Catechol. Nitrobenzene + Oxygen + NADH + H+ <=> Catechol + Nitrite + NAD+ (R07706, EC 1.14.12.23). Catalysed by naphthalene 1,2-dioxygenase ferredoxin component: U0030_10910.
- 2,4-Dinitrotoluene => 4-Methyl-5-nitrocatechol. 2,4-Dinitrotoluene + NADH + Oxygen + H+ <=> 4-Methyl-5-nitrocatechol + NAD+ + Nitrite (R09233, EC 1.14.12.24). Catalysed by naphthalene 1,2-dioxygenase ferredoxin component: U0030_10910.

This pathway is Degradation of aromatic compounds - Brevundimonas bullata.
KEGG pathway bbul01220
Class: Pathway map
